Butanoate metabolism in Lacticaseibacillus rhamnosus
Subsystem of Lactobacillus rhamnosus strain 893_LRHA (Tjmoutinho/Lactobacillus), a genome-scale metabolic model of Lacticaseibacillus rhamnosus. It holds 3 reactions and 3 genes.
The model file names no subsystems; reactions are grouped by the subsystem or pathway that their identifiers have in BiGG, VMH, KEGG or MetaCyc, so a group may be only a fragment of its pathway.

1. (R)-Acetoin racemase (rxn02115_c), EC 5.1.2.4
   ACTN ⇌ (S)-Acetoin  (cytosol)
   Genes: 47715__SBML_DOTqSBML_DOT__peg_._659

2. rxn02527 (rxn02527_c), EC 1.1.1.-
   NADH + H+ + Butanal ⇌ NAD + n-Butanol  (cytosol)
   Genes: 47715__SBML_DOTqSBML_DOT__peg_._2783

3. Acetoacetate:CoA ligase (AMP-forming) (rxn00988_c), EC 6.2.1.16
   ATP + CoA + Acetoacetate → PPi + AMP + H+ + Acetoacetyl-CoA  (cytosol)
   Genes: 47715__SBML_DOTqSBML_DOT__peg_._787

Genes: 47715__SBML_DOTqSBML_DOT__peg_._659, 47715__SBML_DOTqSBML_DOT__peg_._2783, 47715__SBML_DOTqSBML_DOT__peg_._787